One subsystem of AGORA2 Enterococcus faecalis R712, a genome-scale metabolic model of Enterococcus faecalis R712, version 2.01: 6 reactions and 10 genes.

reaction | equation | compartment | EC | gene rule | PMID
N-Acetyl-D-galactosaminyl-(N-acetylneuraminyl)-D-galactosyl-D-glucosylceramide Hydrolase | N-Acetyl-D-galactosaminyl-1,4-beta-N-acetylneuraminyl-2,3-alpha-D- galactosyl-1,4-beta-D-glucosylceramide + H2O <-> N-acetylneuraminate + GA2 | cytosol | - | HMPREF9377_RS08840 or WP_010777577.1 or HMPREF9377_RS05840 or HMPREF9377_RS07645 or HMPREF9377_RS08815 | -
(N-Acetylneuraminyl)-D-galactosyl-D-glucosylceramide hydrolase | beta-D-Galactosyl-1,4-beta-D-glucosylceramide + N-acetylneuraminate <-> alpha-N-acetylneuraminosyl-(2->3)-beta-D-galactosyl-(1->4)-beta-D-glucosylceramide(1-) + H2O | cytosol | - | HMPREF9377_RS05840 or HMPREF9377_RS08840 or WP_010777577.1 or HMPREF9377_RS08815 or HMPREF9377_RS07645 | -
beta-D-Galactosyl-1,4-beta-D-glucosylceramide galactohydrolase | beta-D-Galactosyl-1,4-beta-D-glucosylceramide + H2O <-> D-Galactose + D-glucosyl-N-acylsphingosine | cytosol | - | HMPREF9377_RS09890 or WP_033591381.1 | -
beta-D-Galactosyl-1,4-beta-D-glucosylceramide galactohydrolase | beta-D-Galactosyl-1,4-beta-D-glucosylceramide + H2O <-> beta D-Galactose + D-glucosyl-N-acylsphingosine | cytosol | - | HMPREF9377_RS09890 or WP_033591381.1 | -
Sphingomyelin Phosphodiesterase | H2O + sphingomyelin betaine -> choline phosphate(1-) + N-acylsphingosine + H+ | cytosol | 3.1.4.12 | WP_002368302.1 or HMPREF9377_RS04430 or HMPREF9377_RS03770 | -
Sialidase, Cytosol (Neu2) | N-acetylneuraminosyl-D-galactosyl-N-acetyl-D-galactosaminyl-(N-acetylneuraminosyl)-D-galactosyl-D-glucosylceramide dianion + H2O -> N-acetylneuraminate + ganglioside GM1 | cytosol | - | HMPREF9377_RS05840 or WP_010777577.1 or HMPREF9377_RS08840 or HMPREF9377_RS08815 or HMPREF9377_RS07645 | -

Genes: HMPREF9377_RS08840, WP_010777577.1, HMPREF9377_RS05840, HMPREF9377_RS07645, HMPREF9377_RS08815, HMPREF9377_RS09890, WP_033591381.1, WP_002368302.1, HMPREF9377_RS04430, HMPREF9377_RS03770

Subsystem: Sphingolipid metabolism